Glycine, serine and threonine metabolism in Acinetobacter ursingii NIPH 706
Subsystem of 1217716.3 (emmamglass/ProbioticsAndWomensHealth), a genome-scale metabolic model of Acinetobacter ursingii NIPH 706. It holds 27 reactions and 37 genes.
The model file names no subsystems; reactions are grouped by the subsystem or pathway that their identifiers have in BiGG, VMH, KEGG or MetaCyc, so a group may be only a fragment of its pathway.
The model names genes by KEGG entries, such as aug:URS_1880. These are probably homologs, not this organism's own genes.

1. Betaine-Aldehyde Dehydrogenase (rxn27728_c), EC 1.2.1.8
   Betaine aldehyde + H2O + NAD ⇌ BET + NADH + 2 H+  (cytosol)
   Genes: aug:URS_1880 or sno:Snov_3030 or aug:URS_1869

2. P-Cumic Alcohol:Nadp+ Oxidoreductase (rxn33145_c), EC 1.2.1.8
   H2O + NADP + Betaine aldehyde ⇌ NADPH + 2 H+ + BET  (cytosol)
   Genes: aug:URS_1880 or sno:Snov_3030 or aug:URS_1869

3. D-Glycerate Dehydrogenase (rxn38885_c), EC 1.1.1.79, 1.1.1.81
   Glycerate + NADP ⇌ Hydroxypyruvate + NADPH + H+  (cytosol)
   Genes: aug:URS_2742 or aug:URS_2991

4. D-Glycerate Dehydrogenase (rxn27943_c), EC 1.1.1.26, 1.1.1.29, 1.1.1.81
   NAD + Glycerate ⇌ NADH + H+ + Hydroxypyruvate  (cytosol)
   Genes: aug:URS_2742 or aug:URS_0640 or aug:URS_2991

5. D-Serine Ammonia-Lyase (rxn32727_c), EC 4.3.1.18
   D-Serine → NH3 + Pyruvate  (cytosol)
   Genes: aug:URS_2105

6. Aspartate Kinase (rxn27724_c), EC 2.7.2.4
   ATP + L-Aspartate ⇌ ADP + 4-Phospho-L-aspartate  (cytosol)
   Genes: aug:URS_2337

7. Aspartate-Semialdehyde Dehydrogenase (rxn33374_c), EC 1.2.1.11
   4-Phospho-L-aspartate + NADPH + H+ ⇌ L-Aspartate4-semialdehyde + NADP + Phosphate  (cytosol)
   Genes: aug:URS_1527 or kci:CKCE_0405

8. Homoserine Dehydrogenase (rxn27933_c), EC 1.1.1.3
   L-Homoserine + NAD ⇌ NADH + H+ + L-Aspartate4-semialdehyde  (cytosol)
   Genes: aug:URS_0755

9. Homoserine Dehydrogenase (rxn27932_c), EC 1.1.1.3
   NADP + L-Homoserine ⇌ NADPH + H+ + L-Aspartate4-semialdehyde  (cytosol)
   Genes: aug:URS_0755

10. L-2,4-diaminobutyrate:2-oxoglutarate 4-aminotransferase (rxn04786_c), EC 2.6.1.-, 2.6.1.76
   L-Glutamate + L-Aspartate4-semialdehyde ⇌ L-2,4-Diaminobutyrate + 2-Oxoglutarate  (cytosol)
   Genes: aug:URS_3052

11. 3Php Transaminase (rxn20630_c), EC 2.6.1.52
   phosphoserine + 2-Oxoglutarate ⇌ 3-Phosphonooxypyruvate + L-Glutamate  (cytosol)
   Genes: aug:URS_1999

12. Phosphoglycerate Dehydrogenase (rxn31801_c), EC 1.1.1.95
   NAD + 3-Phosphoglycerate ⇌ NADH + H+ + 3-Phosphonooxypyruvate  (cytosol)
   Genes: aug:URS_0667

13. L-2,4-diaminobutanoate carboxy-lyase (rxn07465_c), EC 4.1.1.86
   H+ + L-2,4-Diaminobutyrate → 1,3-Propanediamine + CO2  (cytosol)
   Genes: aug:URS_3051

14. N2-acetyl-L-2,4-diaminobutanoate amidohydrolase (rxn16642_c), EC 3.5.1.-, 3.5.1.125
   H2O + (2S)-2-acetamido-4-aminobutanoate ⇌ Acetate + L-2,4-Diaminobutyrate  (cytosol)
   Genes: daa:AKL17_0185

15. Aminoacetone:Oxygen Oxidoreductase(Deaminating) (rxn33386_c), EC 1.4.3.21, 1.4.3.4
   Aminoacetone + H2O + O2 → NH3 + H2O2 + 2-Oxopropanal  (cytosol)
   Genes: bpf:BpOF4_04265

16. S-Aminomethyldihydrolipoylprotein:(6S)-Tetrahydrofolate Aminomethyltransferase (Ammonia-Forming) (rxn06600_c), EC 2.1.2.10
   S-Aminomethyldihydrolipoylprotein + Tetrahydrofolate ⇌ Dihydrolipolprotein + NH3 + 5-10-Methylenetetrahydrofolate  (cytosol)
   Genes: lne:FZC33_26180 or pcay:FRD00_13045

17. 5,10-Methylenetetrahydrofolate:glycine hydroxymethyltransferase (rxn38130_c), EC 2.1.2.1
   L-Serine + Tetrahydrofolate ⇌ H2O + Glycine + 5-10-Methylenetetrahydrofolate  (cytosol)
   Genes: aji:C0Z10_10315 or aug:URS_2302 or rgl:CS053_14505

18. dihydrolipoylprotein:NAD+ oxidoreductase (rxn30386_c), EC 1.8.1.4
   NAD + Dihydrolipolprotein ⇌ Lipoylprotein + NADH + H+  (cytosol)
   Genes: aug:URS_1892 or aug:URS_1625

19. Creatine amidinohydrolase (rxn01142_c), EC 3.5.3.3
   Creatine + H2O → Urea + Sarcosine  (cytosol)
   Genes: apm:HIMB5_00002710 or aby:p3ABAYE0029

20. ATP:L-homoserine O-phosphotransferase (rxn38153_c), EC 2.7.1.39
   ATP + L-Homoserine → ADP + H+ + O-Phospho-L-homoserine  (cytosol)
   Genes: aug:URS_1299 or aug:URS_0425

21. O-Phospho-L-homoserine phospho-lyase (adding water) (rxn31088_c), EC 4.2.3.1, 4.2.99.2
   O-Phospho-L-homoserine + H2O → L-Threonine + Phosphate  (cytosol)
   Genes: aug:URS_0756

22. L-serine dehydratase (rxn30143_c), EC 4.3.1.19
   L-Threonine → NH3 + 2-Oxobutyrate  (cytosol)
   Genes: aug:URS_2558

23. R09800 (rxn16641_c), EC 3.5.4.44
   Ectoine + H2O ⇌ (2S)-2-acetamido-4-aminobutanoate  (cytosol)
   Genes: hel:HELO_3665 or bco:Bcell_3360

24. L-O-Phosphoserine phosphohydrolase (rxn30983_c), EC 3.1.3.3
   H2O + phosphoserine → Phosphate + L-Serine  (cytosol)
   Genes: aug:URS_0425 or aug:URS_1012 or chd:Calhy_1404

25. Tryptophan Synthase (rxn33994_c), EC 4.2.1.20
   L-Serine + Indoleglycerol phosphate ⇌ H2O + L-Tryptophan + Glyceraldehyde3-phosphate  (cytosol)
   Genes: aug:URS_1602 or aug:URS_1596

26. L-Serine Ammonia-Lyase (rxn32961_c), EC 4.2.1.13, 4.3.1.17, 4.3.1.19
   L-Serine → NH3 + Pyruvate  (cytosol)
   Genes: aug:URS_2558

27. Cdp-Diacylglycerol:L-Serine 3-Phosphatidyltransferase (rxn06044_c), EC 2.7.8.8
   L-Serine + CDP-diacylglycerol ⇌ CMP + H+ + ps_BS  (cytosol)
   Genes: aug:URS_0520